AGORA2 Bacillus cereus VD133: Fructose and mannose metabolism
Organism: Bacillus cereus VD133
17 reactions and 31 genes.

1. ATP:erythritol 4-phosphotransferase
   ATP + Erythritol <=> ADP + D-Erythritol 4-phosphate  (cytosol)
   Genes: IIU_RS02055 or WP_000760011.1

2. D-Fructose 1-Phosphate D-Glyceraldehyde-3-Phosphate-Lyase, EC 4.1.2.13
   D-Fructose 1-phosphate <=> Dihydroxyacetone phosphate + D-Glyceraldehyde  (cytosol)
   Genes: IIU_RS20005
   Rhea 30854; KEGG R02568; MetaNetX MNXR99460

3. Triokinase, EC 2.7.1.28
   ATP + D-Glyceraldehyde => ADP + Glyceraldehyde 3-phosphate + proton  (cytosol)
   Genes: WP_016111279.1 or IIU_RS10995 or IIU_RS24585 or IIU_RS25330 or IIU_RS00320 or IIU_RS03990 or IIU_RS08630
   KEGG R01059; MetaNetX MNXR104940

4. Fructose-2, 6-Bisphosphate 2-Phosphatase, EC 3.1.3.46
   beta-D-fructofuranose 2,6-bisphosphate(4-) + Water => D-Fructose 6-phosphate + hydrogenphosphate  (cytosol)
   Genes: IIU_RS13000
   KEGG R02731; MetaNetX MNXR99466

5. ADP:D-fructose-6-phosphate 1-phosphotransferase
   ADP + D-Fructose 6-phosphate <=> AMP + D-Fructose 1,6-bisphosphate + proton  (cytosol)
   Genes: IIU_RS33705 or WP_001132867.1

6. ITP:D-fructose-6-phosphate 1-phosphotransferase
   D-Fructose 6-phosphate + ITP(3-) <=> D-Fructose 1,6-bisphosphate + proton + IDP(3-)  (cytosol)
   Genes: WP_000148218.1 or IIU_RS20890 or IIU_RS20885

7. Mannose-6-Phosphate Isomerase, EC 5.3.1.8
   D-Mannose 6-phosphate <=> D-Fructose 6-phosphate  (cytosol)
   Genes: IIU_RS12210
   KEGG R01819; MetaNetX MNXR101382

8. UTP:D-Fructose-6-Phosphate 1-Phosphotransferase
   D-Fructose 6-phosphate + UTP => D-Fructose 1,6-bisphosphate + proton + UDP  (cytosol)
   Genes: WP_000148218.1 or IIU_RS20890 or IIU_RS20885
   MetaNetX MNXR105312

9. Fucokinase, EC 2.7.1.52
   ATP + L-fucose => ADP + L-Fucose 1-phosphate + proton  (cytosol)
   Genes: WP_000640830.1 or IIU_RS22205
   MetaNetX MNXR99595

10. L-fucose:NAD+ 1-oxidoreductase
   L-fucose + Nicotinamide adenine dinucleotide <=> L-Fucono-1,5-lactone + proton + Nicotinamide adenine dinucleotide - reduced  (cytosol)
   Genes: WP_016110146.1 or WP_016111273.1

11. mannose-1-phosphate guanylyltransferase, EC 2.7.7.13
   GTP + proton + D-Mannose 1-phosphate => GDP-alpha-D-mannose(2-) + Diphosphate  (cytosol)
   Genes: IIU_RS29905 or IIU_RS29905
   Rhea 15232; KEGG R00885; MetaNetX MNXR101375

12. Phosphomannomutase, EC 5.4.2.8
   D-Mannose 1-phosphate <=> D-Mannose 6-phosphate  (cytosol)
   Genes: IIU_RS29905
   Rhea 11143; KEGG R01818; MetaNetX MNXR101729

13. D-Sorbitol Dehydrogenase (D-Fructose Producing), EC 1.1.1.14, 1.1.1.15
   Nicotinamide adenine dinucleotide + D-glucitol => D-Fructose + proton + Nicotinamide adenine dinucleotide - reduced  (cytosol)
   Genes: IIU_RS14395
   KEGG R00875; MetaNetX MNXR104283

14. Hexokinase (D-Fructose:ATP), EC 2.7.1.1, 2.7.1.4
   ATP + D-Fructose => ADP + D-Fructose 6-phosphate + proton  (cytosol)
   KEGG R00867; MetaNetX MNXR100614

15. xylose isomerase, EC 5.3.1.5
   D-glucose <=> D-Fructose  (cytosol)
   Genes: WP_000103658.1 or IIU_RS31460 or WP_016111824.1 or IIU_RS17770
   MetaNetX MNXR93649

16. salicylaldehyde:NAD+ oxidoreductase
   Water + Nicotinamide adenine dinucleotide + Salicylaldehyde <=> 2 proton + Nicotinamide adenine dinucleotide - reduced + Salicylic acid, o-Hydroxybenzoic acid  (cytosol)
   Genes: WP_000591702.1 or IIU_RS22620 or WP_000414846.1 or IIU_RS09235

17. UTP:D-Tagatose 6-phosphate 1-phosphotransferase
   D-Tagatose 6-phosphate + UTP <=> proton + D-Tagatose 1,6-biphosphate + UDP  (cytosol)
   Genes: IIU_RS20890 or IIU_RS20885 or WP_000148218.1